Rectum.out.p_ctg.gfa.seq.fa.len.circular.fa.122 (ParkinsonLab/ChickenGIT_modeling): purine deoxyribonucleosides degradation I
Organism: an organism or community that the file does not name
11 reactions and 2 genes.

- Phosphate + Adenosine <-> Ribose 1-phosphate + Adenine in the cytosol. Adenosine:phosphate alpha-D-ribosyltransferase (EC 2.4.2.1), encoded by Rectum_out_p_ctg_gfa_seq_fa_len_circular_306242_305541. KEGG R01561; MetaNetX MNXR103343.
- Phosphate + Deoxyadenosine <-> Adenine + deoxyribose-1-phosphate in the cytosol. Deoxyadenosine:orthophosphate ribosyltransferase (EC 2.4.2.1), encoded by Rectum_out_p_ctg_gfa_seq_fa_len_circular_306242_305541. KEGG R02557; MetaNetX MNXR103344.
- Phosphate + Deoxyguanosine <-> deoxyribose-1-phosphate + Guanine in the cytosol. Deoxyguanosine:orthophosphate ribosyltransferase (EC 2.4.2.2, 2.4.2.4), encoded by Rectum_out_p_ctg_gfa_seq_fa_len_circular_1461317_1460079 or Rectum_out_p_ctg_gfa_seq_fa_len_circular_306242_305541. KEGG R01969; MetaNetX MNXR103346.
- Phosphate + Guanosine <-> Ribose 1-phosphate + Guanine in the cytosol. guanosine:phosphate alpha-D-ribosyltransferase (EC 2.4.2.1), encoded by Rectum_out_p_ctg_gfa_seq_fa_len_circular_306242_305541. KEGG R02147; MetaNetX MNXR103345.
- Phosphate + Inosine <-> Ribose 1-phosphate + HYXN in the cytosol. inosine:phosphate alpha-D-ribosyltransferase (EC 2.4.2.1), encoded by Rectum_out_p_ctg_gfa_seq_fa_len_circular_306242_305541. KEGG R01863; MetaNetX MNXR103347.
- Phosphate + Deoxyinosine <-> deoxyribose-1-phosphate + HYXN in the cytosol. Deoxyinosine:orthophosphate ribosyltransferase (EC 2.4.2.2, 2.4.2.4), encoded by Rectum_out_p_ctg_gfa_seq_fa_len_circular_1461317_1460079 or Rectum_out_p_ctg_gfa_seq_fa_len_circular_306242_305541. KEGG R02748; MetaNetX MNXR103348.
- Phosphate + Deoxyuridine <-> Uracil + deoxyribose-1-phosphate in the cytosol. deoxyuridine:orthophosphate 2-deoxy-D-ribosyltransferase (EC 2.4.2.2, 2.4.2.4), encoded by Rectum_out_p_ctg_gfa_seq_fa_len_circular_1461317_1460079 or Rectum_out_p_ctg_gfa_seq_fa_len_circular_306242_305541. KEGG R02484; MetaNetX MNXR97818.
- Phosphate + Nebularine <-> Ribose 1-phosphate + Purine in the cytosol. purine-nucleoside:phosphate ribosyltransferase (EC 2.4.2.1), encoded by Rectum_out_p_ctg_gfa_seq_fa_len_circular_306242_305541. KEGG R08368; MetaNetX MNXR103350.
- Phosphate + N-Ribosylnicotinamide -> H+ + Ribose 1-phosphate + Nicotinamide in the cytosol. N-Ribosylnicotinamide:orthophosphate ribosyltransferase (EC 2.4.2.1), encoded by Rectum_out_p_ctg_gfa_seq_fa_len_circular_306242_305541. KEGG R02294; MetaNetX MNXR103048.
- Phosphate + Nicotinate D-ribonucleoside -> H+ + Ribose 1-phosphate + Niacin in the cytosol. Nicotinate D-ribonucleoside:orthophosphate ribosyltransferase (EC 2.4.2.1), encoded by Rectum_out_p_ctg_gfa_seq_fa_len_circular_306242_305541. KEGG R02295; MetaNetX MNXR102011.
- Phosphate + Xanthosine -> Ribose 1-phosphate + XAN in the cytosol. Xanthosine:orthophosphate ribosyltransferase (EC 2.4.2.1), encoded by Rectum_out_p_ctg_gfa_seq_fa_len_circular_306242_305541. KEGG R02297; MetaNetX MNXR103349.